One subsystem of KBase model GCF_000317835.1, a genome-scale metabolic model of Deinococcus peraridilitoris DSM 19664: 6 reactions and 4 genes.
The model file names no subsystems; reactions are grouped by the subsystem or pathway that their identifiers have in BiGG, VMH, KEGG or MetaCyc, so a group may be only a fragment of its pathway.

1. ATP:4-amino-5-hydroxymethyl-2-methylpyrimidine 5-phosphotransferase, EC 2.7.1.49
   ATP + Toxopyrimidine ⇌ ADP + H+ + 4-Amino-5-phosphomethyl-2-methylpyrimidine  (cytosol)
   Genes: DEIPE_RS01005
   KEGG R03471

2. ATP:4-amino-2-methyl-5-phosphomethylpyrimidine phosphotransferase, EC 2.7.4.7
   ATP + H+ + 4-Amino-5-phosphomethyl-2-methylpyrimidine ⇌ ADP + 4-Amino-2-methyl-5-diphosphomethylpyrimidine  (cytosol)
   Genes: DEIPE_RS01005
   KEGG R04509

3. 2-methyl-4-amino-5-hydroxymethylpyrimidine-diphosphate:4-methyl-5-(2-phosphoethyl)-thiazole 2-methyl-4-aminopyridine-5-methenyltransferase, EC 2.5.1.3
   4-Methyl-5--2-phosphoethyl-thiazole + 4-Amino-2-methyl-5-diphosphomethylpyrimidine ⇌ PPi + Thiamine phosphate  (cytosol)
   Genes: DEIPE_RS01020
   KEGG R03223

4. ATP:thiamin-phosphate phosphotransferase, EC 2.7.4.16
   ATP + H+ + Thiamine phosphate → ADP + TPP  (cytosol)
   KEGG R00617

5. ATP:thiamine diphosphotransferase, EC 2.7.6.2
   ATP + Thiamin ⇌ AMP + TPP + H+  (cytosol)
   Genes: DEIPE_RS13980
   KEGG R00619

6. 1-Deoxy-D-xylulose-5-phosphate pyruvate-lyase (carboxylating), EC 2.2.1.7
   Pyruvate + H+ + Glyceraldehyde3-phosphate → CO2 + 1-deoxy-D-xylulose5-phosphate  (cytosol)
   Genes: DEIPE_RS01895
   KEGG R05636

Genes: DEIPE_RS01020, DEIPE_RS01005, DEIPE_RS13980, DEIPE_RS01895

Subsystem: Thiamine metabolism